A KEGG organism pathway
Organism: Phycisphaera mikurensis (Prokaryotes > Bacteria > Planctomycetota > Phycisphaera)
Projected from a reference pathway through KEGG orthologs, so not all of it need apply to this organism.

## Reaction sequence 1
(1) IMP => Xanthosine 5'-phosphate. IMP + NAD+ + H2O <=> Xanthosine 5'-phosphate + NADH + H+ (R01130, EC 1.1.1.205). Catalysed by IMP dehydrogenase: guaB (PSMK_12620).
(2) Xanthosine 5'-phosphate => GMP. ATP + Xanthosine 5'-phosphate + Ammonia <=> AMP + Diphosphate + GMP (R01230, EC 6.3.5.2). Catalysed by GMP synthase (glutamine-hydrolysing): guaA (PSMK_22160). Alternatively: ATP + Xanthosine 5'-phosphate + L-Glutamine + H2O <=> AMP + Diphosphate + GMP + L-Glutamate (R01231, EC 6.3.5.2). Catalysed by GMP synthase (glutamine-hydrolysing): guaA.
(3) GMP <=> GDP. ATP + GMP <=> ADP + GDP (R00332, EC 2.7.4.8). Catalysed by guanylate kinase: gmk (PSMK_26460).
(4) GDP <=> GTP. ATP + GDP <=> ADP + GTP (R00330, EC 2.7.4.6). Catalysed by nucleoside-diphosphate kinase: ndk (PSMK_10720).

## Reaction sequence 2
(1) UMP <=> UDP. ATP + UMP <=> ADP + UDP (R00158, EC 2.7.4.22). Catalysed by uridylate kinase: pyrH (PSMK_22410).
(2) UDP <=> UTP. ATP + UDP <=> ADP + UTP (R00156, EC 2.7.4.6). Catalysed by nucleoside-diphosphate kinase: ndk.
(3) UTP => CTP. ATP + UTP + Ammonia <=> ADP + Orthophosphate + CTP (R00571, EC 6.3.4.2). Catalysed by CTP synthase: pyrG (PSMK_27420). Alternatively: ATP + UTP + L-Glutamine + H2O <=> ADP + Orthophosphate + CTP + L-Glutamate (R00573, EC 6.3.4.2). Catalysed by CTP synthase: pyrG.
(4) CTP <=> CDP. ATP + CDP <=> ADP + CTP (R00570, EC 2.7.4.6). Catalysed by nucleoside-diphosphate kinase: ndk.

## Reaction sequence 3 (genes listed for only part of it)
(1) AMP => IMP. Reaction R00181. No gene is listed for this step.
(2) IMP => Inosine. IMP + H2O <=> Inosine + Orthophosphate (R01126, EC 3.1.3.5). Catalysed by 5'/3'-nucleotidase: surE (PSMK_23090).
(3) From the substrate of step 1: AMP => Adenosine. AMP + H2O <=> Adenosine + Orthophosphate (R00183, EC 3.1.3.5). Catalysed by 5'/3'-nucleotidase: surE.
(4) Adenosine => Inosine. Adenosine + H2O <=> Inosine + Ammonia (R01560, EC 3.5.4.4). Catalysed by purine-nucleoside/S-methyl-5'-thioadenosine phosphorylase / adenosine deaminase: PSMK_24600.
(5) Inosine <=> Hypoxanthine. Inosine + Orthophosphate <=> Hypoxanthine + alpha-D-Ribose 1-phosphate (R01863, EC 2.4.2.1). Catalysed by purine-nucleoside/S-methyl-5'-thioadenosine phosphorylase / adenosine deaminase: PSMK_24600.
(6) Hypoxanthine => Xanthine. Hypoxanthine + NAD+ + H2O <=> Xanthine + NADH + H+ (R01768, EC 1.17.1.4). Catalysed by xanthine dehydrogenase small subunit: xdhA (PSMK_30650); xanthine dehydrogenase large subunit: xdhB (PSMK_30660).
(7) Xanthine => Urate. Xanthine + NAD+ + H2O <=> Urate + NADH + H+ (R02103, EC 1.17.1.4). Catalysed by xanthine dehydrogenase small subunit: xdhA; xanthine dehydrogenase large subunit: xdhB.

## Reaction sequence 4
(1) IMP => N6-(1,2-Dicarboxyethyl)-AMP. GTP + IMP + L-Aspartate <=> GDP + Orthophosphate + N6-(1,2-Dicarboxyethyl)-AMP (R01135, EC 6.3.4.4). Catalysed by adenylosuccinate synthase: purA (PSMK_01010).
(2) N6-(1,2-Dicarboxyethyl)-AMP => AMP. N6-(1,2-Dicarboxyethyl)-AMP <=> Fumarate + AMP (R01083, EC 4.3.2.2). Catalysed by adenylosuccinate lyase: purB (PSMK_15990).
(3) AMP <=> ADP. ATP + AMP <=> 2 ADP (R00127, EC 2.7.4.3). Catalysed by adenylate kinase: adk (PSMK_11260), PSMK_11820.
(4) ADP <=> ATP. ATP + NDP <=> ADP + Nucleoside triphosphate (R00331, EC 2.7.4.6). Catalysed by nucleoside-diphosphate kinase: ndk.

## Reaction sequence 5
(1) GMP => Guanosine. GMP + H2O <=> Guanosine + Orthophosphate (R01227, EC 3.1.3.5). Catalysed by 5'/3'-nucleotidase: surE.
(2) Guanosine <=> Guanine. Guanosine + Orthophosphate <=> Guanine + alpha-D-Ribose 1-phosphate (R02147, EC 2.4.2.1). Catalysed by purine-nucleoside/S-methyl-5'-thioadenosine phosphorylase / adenosine deaminase: PSMK_24600.
(3) Guanine => Xanthine. Guanine + H2O <=> Xanthine + Ammonia (R01676, EC 3.5.4.3). Catalysed by guanine deaminase: guaD (PSMK_02890).
(4) Xanthine => Urate. Reaction R02103 (xdhA, xdhB), as in step 7 of reaction sequence 3.

## Reaction sequence 6
(1) ADP => dADP. dADP + Thioredoxin disulfide + H2O <=> Thioredoxin + ADP (R02017, EC 1.17.4.1). Catalysed by ribonucleoside-diphosphate reductase alpha chain: nrdJ (PSMK_02940).
(2) dADP <=> dATP. ATP + dADP <=> ADP + dATP (R01137, EC 2.7.4.6). Catalysed by nucleoside-diphosphate kinase: ndk.
(3) New starting compound: GDP => dGDP. dGDP + Thioredoxin disulfide + H2O <=> GDP + Thioredoxin (R02019, EC 1.17.4.1). Catalysed by ribonucleoside-diphosphate reductase alpha chain: nrdJ.
(4) dGDP <=> dGTP. ATP + dGDP <=> ADP + dGTP (R01857, EC 2.7.4.6). Catalysed by nucleoside-diphosphate kinase: ndk.
(5) New starting compound: CDP => dCDP. dCDP + Thioredoxin disulfide + H2O <=> Thioredoxin + CDP (R02024, EC 1.17.4.1). Catalysed by ribonucleoside-diphosphate reductase alpha chain: nrdJ.
(6) dCDP <=> dCTP. ATP + dCDP <=> ADP + dCTP (R02326, EC 2.7.4.6). Catalysed by nucleoside-diphosphate kinase: ndk.
(7) New starting compound: UDP <=> dUDP. dUDP + Thioredoxin disulfide + H2O <=> Thioredoxin + UDP (R02018, EC 1.17.4.1). Catalysed by ribonucleoside-diphosphate reductase alpha chain: nrdJ.
(8) dUDP <=> dUTP. ATP + dUDP <=> ADP + dUTP (R02331, EC 2.7.4.6). Catalysed by nucleoside-diphosphate kinase: ndk.

## Reaction sequence 7
(1) UDP <=> dUDP. Reaction R02018 (nrdJ), as in step 7 of reaction sequence 6.
(2) dUDP <=> dUTP. Reaction R02331 (ndk), as in step 8 of reaction sequence 6.
(3) dUTP => dUMP. dUTP + H2O <=> dUMP + Diphosphate (R02100, EC 3.6.1.23). Catalysed by dUTP diphosphatase: dut (PSMK_18240).
(4) dUMP => dTMP. dUMP + 5,10-Methylenetetrahydrofolate <=> Dihydrofolate + dTMP (R02101, EC 2.1.1.45). Catalysed by thymidylate synthase: thyA (PSMK_26770).
(5) dTMP => dTDP. ATP + dTMP <=> ADP + dTDP (R02094, EC 2.7.4.9). Catalysed by dTMP kinase: tmk (PSMK_10320).
(6) dTDP <=> dTTP. ATP + dTDP <=> ADP + dTTP (R02093, EC 2.7.4.6). Catalysed by nucleoside-diphosphate kinase: ndk.

## Further reactions
Adenine => Hypoxanthine. Adenine + H2O <=> Hypoxanthine + Ammonia (R01244, EC 3.5.4.2). Catalysed by adenine deaminase: ade (PSMK_30540).
Hypoxanthine => IMP. IMP + Diphosphate <=> Hypoxanthine + 5-Phospho-alpha-D-ribose 1-diphosphate (R01132, EC 2.4.2.8). Catalysed by hypoxanthine phosphoribosyltransferase: hpt (PSMK_18810).
dGTP => Deoxyguanosine. dGTP + H2O <=> Deoxyguanosine + Triphosphate (R01856, EC 3.1.5.1). Catalysed by dGTPase: PSMK_00160.
dGMP => Deoxyguanosine. dGMP + H2O <=> Deoxyguanosine + Orthophosphate (R01968, EC 3.1.3.5). Catalysed by 5'/3'-nucleotidase: surE.
Guanine => GMP. GMP + Diphosphate <=> Guanine + 5-Phospho-alpha-D-ribose 1-diphosphate (R01229, EC 2.4.2.8). Catalysed by hypoxanthine phosphoribosyltransferase: hpt.
dGMP <=> dGDP. ATP + dGMP <=> ADP + dGDP (R02090, EC 2.7.4.8). Catalysed by guanylate kinase: gmk.
Cytosine => Uracil. Cytosine + H2O <=> Uracil + Ammonia (R00974, EC 3.5.4.1). Catalysed by cytosine/creatinine deaminase: PSMK_14970; cytosine/creatinine deaminase: PSMK_26970.
Uracil => UMP. UMP + Diphosphate <=> Uracil + 5-Phospho-alpha-D-ribose 1-diphosphate (R00966, EC 2.4.2.9). Catalysed by uracil phosphoribosyltransferase: upp (PSMK_18390).
UMP => Uridine. UMP + H2O <=> Uridine + Orthophosphate (R00963, EC 3.1.3.5). Catalysed by 5'/3'-nucleotidase: surE.
CMP => Cytidine. CMP + H2O <=> Cytidine + Orthophosphate (R00511, EC 3.1.3.5). Catalysed by 5'/3'-nucleotidase: surE.
CMP <=> CDP. ATP + CMP <=> ADP + CDP (R00512, EC 2.7.4.25). Catalysed by CMP/dCMP kinase: cmk (PSMK_08540).
dUMP => dUDP. ATP + dUMP <=> ADP + dUDP (R02098, EC 2.7.4.9). Catalysed by dTMP kinase: tmk.
dUMP => Deoxyuridine. dUMP + H2O <=> Deoxyuridine + Orthophosphate (R02102, EC 3.1.3.5). Catalysed by 5'/3'-nucleotidase: surE.
dCMP => Deoxycytidine. dCMP + H2O <=> Deoxycytidine + Orthophosphate (R01664, EC 3.1.3.5). Catalysed by 5'/3'-nucleotidase: surE.
dCMP <=> dCDP. ATP + dCMP <=> ADP + dCDP (R01665, EC 2.7.4.25). Catalysed by CMP/dCMP kinase: cmk.
dCTP => dUTP. dCTP + H2O <=> dUTP + Ammonia (R02325, EC 3.5.4.13). Catalysed by dCTP deaminase: dcd (PSMK_02910).
dTMP => Thymidine. dTMP + H2O <=> Thymidine + Orthophosphate (R01569, EC 3.1.3.5). Catalysed by 5'/3'-nucleotidase: surE.
Adenosine <=> Adenine. Adenosine + Orthophosphate <=> Adenine + alpha-D-Ribose 1-phosphate (R01561, EC 2.4.2.1). Catalysed by purine-nucleoside/S-methyl-5'-thioadenosine phosphorylase / adenosine deaminase: PSMK_24600.
Xanthine => Xanthosine 5'-phosphate. Xanthosine 5'-phosphate + Diphosphate <=> Xanthine + 5-Phospho-alpha-D-ribose 1-diphosphate (R02142, EC 2.4.2.8). Catalysed by hypoxanthine phosphoribosyltransferase: hpt.
Xanthosine 5'-phosphate => Xanthosine. Xanthosine 5'-phosphate + H2O <=> Xanthosine + Orthophosphate (R02719, EC 3.1.3.5). Catalysed by 5'/3'-nucleotidase: surE.
XTP => Xanthosine 5'-phosphate. XTP + H2O <=> Xanthosine 5'-phosphate + Diphosphate (R02720, EC 3.6.1.66). Catalysed by XTP/dITP diphosphohydrolase: PSMK_24000.
dIDP <=> dITP. ATP + dIDP <=> ADP + dITP (R03530, EC 2.7.4.6). Catalysed by nucleoside-diphosphate kinase: ndk.
dITP => 2'-Deoxyinosine 5'-phosphate. dITP + H2O <=> 2'-Deoxyinosine 5'-phosphate + Diphosphate (R03531, EC 3.6.1.66). Catalysed by XTP/dITP diphosphohydrolase: PSMK_24000.
2'-Deoxyinosine 5'-phosphate => Deoxyinosine. 2'-Deoxyinosine 5'-phosphate + H2O <=> Deoxyinosine + Orthophosphate (R12958, EC 3.1.3.5). Catalysed by 5'/3'-nucleotidase: surE.
IDP <=> ITP. ATP + IDP <=> ADP + ITP (R00722, EC 2.7.4.6). Catalysed by nucleoside-diphosphate kinase: ndk.
dAMP <=> dADP. ATP + dAMP <=> ADP + dADP (R01547, EC 2.7.4.3). Catalysed by adenylate kinase: adk, PSMK_11820.
dAMP => Deoxyadenosine. dAMP + H2O <=> Deoxyadenosine + Orthophosphate (R02088, EC 3.1.3.5). Catalysed by 5'/3'-nucleotidase: surE.

Name of this pathway: Nucleotide metabolism - Phycisphaera mikurensis
KEGG pathway phm01232
Class: Pathway map

## Modules complete in this genome
Adenine ribonucleotide biosynthesis, IMP => ADP,ATP (M00049)
Guanine ribonucleotide biosynthesis, IMP => GDP,GTP (M00050)
Pyrimidine ribonucleotide biosynthesis, UMP => UDP/UTP,CDP/CTP (M00052)
Guanine ribonucleotide degradation, GMP => Urate (M00959)
Adenine ribonucleotide degradation, AMP => Urate (M00958)
